# Nucleotide metabolism - Pseudobutyrivibrio xylanivorans
KEGG pathway pxv01232
Organism: Pseudobutyrivibrio xylanivorans (Prokaryotes > Bacteria > Clostridia > Pseudobutyrivibrio)
Derived from the reference map by orthology, which does not show that the pathway is active here.
Class: Pathway map

Guanine ribonucleotide biosynthesis, IMP => GDP,GTP (module M00050, partly present)
Step 1: IMP => Xanthosine 5'-phosphate. IMP + NAD+ + H2O <=> Xanthosine 5'-phosphate + NADH + H+ (R01130, EC 1.1.1.205). Catalysed by IMP dehydrogenase: guaB (FXF36_05875).
Step 2: Xanthosine 5'-phosphate => GMP. ATP + Xanthosine 5'-phosphate + Ammonia <=> AMP + Diphosphate + GMP (R01230, EC 6.3.5.2). Catalysed by GMP synthase (glutamine-hydrolysing): guaA (FXF36_05520). Alternatively: ATP + Xanthosine 5'-phosphate + L-Glutamine + H2O <=> AMP + Diphosphate + GMP + L-Glutamate (R01231, EC 6.3.5.2). Catalysed by GMP synthase (glutamine-hydrolysing): guaA.
Step 3: GMP <=> GDP. ATP + GMP <=> ADP + GDP (R00332, EC 2.7.4.8). Catalysed by guanylate kinase: FXF36_04380, FXF36_12545.
Step 4: GDP <=> GTP. Reaction R00330. No gene is listed for this step.

Adenine ribonucleotide degradation, AMP => Urate (module M00958, partly present)
Step 1: AMP => IMP. Reaction R00181. No gene is listed for this step.
Step 2: IMP => Inosine. IMP + H2O <=> Inosine + Orthophosphate (R01126, EC 3.1.3.5). Catalysed by 5'/3'-nucleotidase: surE (FXF36_13310); 5'-nucleotidase / UDP-sugar diphosphatase: FXF36_14360.
Step 3: From the substrate of step 1: AMP => Adenosine. AMP + H2O <=> Adenosine + Orthophosphate (R00183, EC 3.1.3.5). Catalysed by 5'/3'-nucleotidase: surE; 5'-nucleotidase / UDP-sugar diphosphatase: FXF36_14360.
Step 4: Adenosine => Inosine. Adenosine + H2O <=> Inosine + Ammonia (R01560, EC 3.5.4.4). Catalysed by purine-nucleoside/S-methyl-5'-thioadenosine phosphorylase / adenosine deaminase: pgeF (FXF36_09640).
Step 5: Inosine <=> Hypoxanthine. Inosine + Orthophosphate <=> Hypoxanthine + alpha-D-Ribose 1-phosphate (R01863, EC 2.4.2.1). Catalysed by purine-nucleoside phosphorylase: deoD (FXF36_02225); purine-nucleoside/S-methyl-5'-thioadenosine phosphorylase / adenosine deaminase: pgeF.
Step 6: Hypoxanthine => Xanthine. Reaction R01768 or R01769. No gene is listed for this step.
Step 7: Xanthine => Urate. Reaction R02103 or R02107. No gene is listed for this step.

Adenine ribonucleotide biosynthesis, IMP => ADP,ATP (module M00049, partly present)
Step 1: IMP => N6-(1,2-Dicarboxyethyl)-AMP. GTP + IMP + L-Aspartate <=> GDP + Orthophosphate + N6-(1,2-Dicarboxyethyl)-AMP (R01135, EC 6.3.4.4). Catalysed by adenylosuccinate synthase: FXF36_12175.
Step 2: N6-(1,2-Dicarboxyethyl)-AMP => AMP. N6-(1,2-Dicarboxyethyl)-AMP <=> Fumarate + AMP (R01083, EC 4.3.2.2). Catalysed by adenylosuccinate lyase: FXF36_13830.
Step 3: AMP <=> ADP. ATP + AMP <=> 2 ADP (R00127, EC 2.7.4.3). Catalysed by adenylate kinase: FXF36_07740.
Step 4: ADP <=> ATP. Reaction R00331. No gene is listed for this step.

Pyrimidine ribonucleotide biosynthesis, UMP => UDP/UTP,CDP/CTP (module M00052, partly present)
Step 1: UMP <=> UDP. ATP + UMP <=> ADP + UDP (R00158, EC 2.7.4.22). Catalysed by uridylate kinase: pyrH (FXF36_11845).
Step 2: UDP <=> UTP. Reaction R00156. No gene is listed for this step.
Step 3: UTP => CTP. ATP + UTP + Ammonia <=> ADP + Orthophosphate + CTP (R00571, EC 6.3.4.2). Catalysed by CTP synthase: FXF36_00680. Alternatively: ATP + UTP + L-Glutamine + H2O <=> ADP + Orthophosphate + CTP + L-Glutamate (R00573, EC 6.3.4.2). Catalysed by CTP synthase: FXF36_00680.
Step 4: CTP <=> CDP. Reaction R00570. No gene is listed for this step.

Guanine ribonucleotide degradation, GMP => Urate (module M00959, partly present)
Step 1: GMP => Guanosine. GMP + H2O <=> Guanosine + Orthophosphate (R01227, EC 3.1.3.5). Catalysed by 5'/3'-nucleotidase: surE; 5'-nucleotidase / UDP-sugar diphosphatase: FXF36_14360.
Step 2: Guanosine <=> Guanine. Guanosine + Orthophosphate <=> Guanine + alpha-D-Ribose 1-phosphate (R02147, EC 2.4.2.1). Catalysed by purine-nucleoside phosphorylase: deoD; purine-nucleoside/S-methyl-5'-thioadenosine phosphorylase / adenosine deaminase: pgeF.
Step 3: Guanine => Xanthine. Guanine + H2O <=> Xanthine + Ammonia (R01676, EC 3.5.4.3). Catalysed by guanine deaminase: FXF36_05960.
Step 4: Xanthine => Urate. Reaction R02103 or R02107. No gene is listed for this step.

Further reactions
  dUTP => dUMP. dUTP + H2O <=> dUMP + Diphosphate (R02100, EC 3.6.1.23). Catalysed by dUTP diphosphatase: FXF36_12125.
  dUMP => dTMP. dUMP + 5,10-Methylenetetrahydrofolate <=> Dihydrofolate + dTMP (R02101, EC 2.1.1.45). Catalysed by thymidylate synthase: thyA (FXF36_02250).
  Adenine <=> AMP. AMP + Diphosphate <=> Adenine + 5-Phospho-alpha-D-ribose 1-diphosphate (R00190, EC 2.4.2.7). Catalysed by adenine phosphoribosyltransferase: FXF36_01510.
  Hypoxanthine => IMP. IMP + Diphosphate <=> Hypoxanthine + 5-Phospho-alpha-D-ribose 1-diphosphate (R01132, EC 2.4.2.8). Catalysed by hypoxanthine phosphoribosyltransferase: hpt (FXF36_08795).
  dGTP => Deoxyguanosine. dGTP + H2O <=> Deoxyguanosine + Triphosphate (R01856, EC 3.1.5.1). Catalysed by dGTPase: FXF36_00795.
  dGMP => Deoxyguanosine. dGMP + H2O <=> Deoxyguanosine + Orthophosphate (R01968, EC 3.1.3.5). Catalysed by 5'/3'-nucleotidase: surE; 5'-nucleotidase / UDP-sugar diphosphatase: FXF36_14360.
  Deoxyguanosine <=> Guanine. Deoxyguanosine + Orthophosphate <=> Guanine + 2-Deoxy-D-ribose 1-phosphate (R01969, EC 2.4.2.1). Catalysed by purine-nucleoside phosphorylase: deoD.
  Guanine => GMP. GMP + Diphosphate <=> Guanine + 5-Phospho-alpha-D-ribose 1-diphosphate (R01229, EC 2.4.2.8). Catalysed by hypoxanthine phosphoribosyltransferase: hpt.
  dGMP <=> dGDP. ATP + dGMP <=> ADP + dGDP (R02090, EC 2.7.4.8). Catalysed by guanylate kinase: FXF36_04380, FXF36_12545.
  Uracil => UMP. UMP + Diphosphate <=> Uracil + 5-Phospho-alpha-D-ribose 1-diphosphate (R00966, EC 2.4.2.9). Catalysed by uracil phosphoribosyltransferase: FXF36_07930.
  UMP => Uridine. UMP + H2O <=> Uridine + Orthophosphate (R00963, EC 3.1.3.5). Catalysed by 5'/3'-nucleotidase: surE; 5'-nucleotidase / UDP-sugar diphosphatase: FXF36_14360.
  Uridine => UMP. ATP + Uridine <=> ADP + UMP (R00964, EC 2.7.1.48). Catalysed by uridine kinase: FXF36_00775, FXF36_06055.
  Uridine => UMP. GTP + Uridine <=> GDP + UMP (R00968, EC 2.7.1.48). Catalysed by uridine kinase: FXF36_00775, FXF36_06055.
  Uridine <=> Uracil. Uridine + Orthophosphate <=> Uracil + alpha-D-Ribose 1-phosphate (R01876, EC 2.4.2.2). Catalysed by pyrimidine-nucleoside phosphorylase: FXF36_12250.
  CMP => Cytidine. CMP + H2O <=> Cytidine + Orthophosphate (R00511, EC 3.1.3.5). Catalysed by 5'/3'-nucleotidase: surE; 5'-nucleotidase / UDP-sugar diphosphatase: FXF36_14360.
  Cytidine => CMP. ATP + Cytidine <=> ADP + CMP (R00513, EC 2.7.1.48). Catalysed by uridine kinase: FXF36_00775, FXF36_06055.
  CMP <=> CDP. ATP + CMP <=> ADP + CDP (R00512, EC 2.7.4.25). Catalysed by CMP/dCMP kinase: FXF36_12690.
  Cytidine => CMP. GTP + Cytidine <=> GDP + CMP (R00517, EC 2.7.1.48). Catalysed by uridine kinase: FXF36_00775, FXF36_06055.
  Cytidine => Uridine. Cytidine + H2O <=> Uridine + Ammonia (R01878, EC 3.5.4.5). Catalysed by cytidine deaminase: FXF36_02925.
  Cytidine <=> Cytosine. Cytidine + Orthophosphate <=> Cytosine + alpha-D-Ribose 1-phosphate (R02296, EC 2.4.2.2). Catalysed by pyrimidine-nucleoside phosphorylase: FXF36_12250.
  dCMP => dUMP. dCMP + H2O <=> dUMP + Ammonia (R01663, EC 3.5.4.12). Catalysed by dCMP deaminase: FXF36_04045.
  dUMP => Deoxyuridine. dUMP + H2O <=> Deoxyuridine + Orthophosphate (R02102, EC 3.1.3.5). Catalysed by 5'/3'-nucleotidase: surE; 5'-nucleotidase / UDP-sugar diphosphatase: FXF36_14360.
  Deoxyuridine => dUMP. ATP + Deoxyuridine <=> ADP + dUMP (R02099, EC 2.7.1.21). Catalysed by thymidine kinase: FXF36_15095.
  dCMP => Deoxycytidine. dCMP + H2O <=> Deoxycytidine + Orthophosphate (R01664, EC 3.1.3.5). Catalysed by 5'/3'-nucleotidase: surE; 5'-nucleotidase / UDP-sugar diphosphatase: FXF36_14360.
  dCMP <=> dCDP. ATP + dCMP <=> ADP + dCDP (R01665, EC 2.7.4.25). Catalysed by CMP/dCMP kinase: FXF36_12690.
  Deoxycytidine => Deoxyuridine. Deoxycytidine + H2O <=> Deoxyuridine + Ammonia (R02485, EC 3.5.4.5). Catalysed by cytidine deaminase: FXF36_02925.
  dTMP => Thymidine. dTMP + H2O <=> Thymidine + Orthophosphate (R01569, EC 3.1.3.5). Catalysed by 5'/3'-nucleotidase: surE; 5'-nucleotidase / UDP-sugar diphosphatase: FXF36_14360.
  Thymidine => dTMP. ATP + Thymidine <=> ADP + dTMP (R01567, EC 2.7.1.21). Catalysed by thymidine kinase: FXF36_15095.
  Thymidine <=> Thymine. Thymidine + Orthophosphate <=> Thymine + 2-Deoxy-D-ribose 1-phosphate (R01570, EC 2.4.2.2). Catalysed by pyrimidine-nucleoside phosphorylase: FXF36_12250.
  dTTP => dTMP. dTTP + H2O <=> dTMP + Diphosphate (R11323, EC 3.6.1.-). Catalysed by nucleoside triphosphate pyrophosphatase: FXF36_12945.
  Adenosine <=> Adenine. Adenosine + Orthophosphate <=> Adenine + alpha-D-Ribose 1-phosphate (R01561, EC 2.4.2.1). Catalysed by purine-nucleoside phosphorylase: deoD; purine-nucleoside/S-methyl-5'-thioadenosine phosphorylase / adenosine deaminase: pgeF.
  Xanthine => Xanthosine 5'-phosphate. Xanthosine 5'-phosphate + Diphosphate <=> Xanthine + 5-Phospho-alpha-D-ribose 1-diphosphate (R02142, EC 2.4.2.8). Catalysed by hypoxanthine phosphoribosyltransferase: hpt.
  Xanthosine 5'-phosphate => Xanthosine. Xanthosine 5'-phosphate + H2O <=> Xanthosine + Orthophosphate (R02719, EC 3.1.3.5). Catalysed by 5'/3'-nucleotidase: surE; 5'-nucleotidase / UDP-sugar diphosphatase: FXF36_14360.
  Xanthosine <=> Xanthine. Xanthosine + Orthophosphate <=> Xanthine + alpha-D-Ribose 1-phosphate (R02297, EC 2.4.2.1). Catalysed by purine-nucleoside phosphorylase: deoD.
  ATP => dATP. ATP + Formate <=> dATP + CO2 + H2O (R11634, EC 1.1.98.6). Catalysed by ribonucleoside-triphosphate reductase (formate): FXF36_02060, nrdD (FXF36_12115).
  GTP => dGTP. GTP + Formate <=> dGTP + CO2 + H2O (R11633, EC 1.1.98.6). Catalysed by ribonucleoside-triphosphate reductase (formate): FXF36_02060, nrdD.
  UTP => UMP. UTP + H2O <=> UMP + Diphosphate (R00662, EC 3.6.1.-). Catalysed by nucleoside triphosphate pyrophosphatase: FXF36_12945.
  UTP => dUTP. UTP + Formate <=> dUTP + CO2 + H2O (R11635, EC 1.1.98.6). Catalysed by ribonucleoside-triphosphate reductase (formate): FXF36_02060, nrdD.
  CTP => CMP. CTP + H2O <=> CMP + Diphosphate (R00515, EC 3.6.1.-). Catalysed by nucleoside triphosphate pyrophosphatase: FXF36_12945.
  CTP => dCTP. CTP + Formate <=> dCTP + CO2 + H2O (R11636, EC 1.1.98.6). Catalysed by ribonucleoside-triphosphate reductase (formate): FXF36_02060, nrdD.
  XTP => Xanthosine 5'-phosphate. XTP + H2O <=> Xanthosine 5'-phosphate + Diphosphate (R02720, EC 3.6.1.66). Catalysed by XTP/dITP diphosphohydrolase: FXF36_14870.
  dITP => 2'-Deoxyinosine 5'-phosphate. dITP + H2O <=> 2'-Deoxyinosine 5'-phosphate + Diphosphate (R03531, EC 3.6.1.66). Catalysed by XTP/dITP diphosphohydrolase: FXF36_14870.
  2'-Deoxyinosine 5'-phosphate => Deoxyinosine. 2'-Deoxyinosine 5'-phosphate + H2O <=> Deoxyinosine + Orthophosphate (R12958, EC 3.1.3.5). Catalysed by 5'/3'-nucleotidase: surE; 5'-nucleotidase / UDP-sugar diphosphatase: FXF36_14360.
  Deoxyinosine <=> Hypoxanthine. Deoxyinosine + Orthophosphate <=> Hypoxanthine + 2-Deoxy-D-ribose 1-phosphate (R02748, EC 2.4.2.1). Catalysed by purine-nucleoside phosphorylase: deoD.
  dAMP <=> dADP. ATP + dAMP <=> ADP + dADP (R01547, EC 2.7.4.3). Catalysed by adenylate kinase: FXF36_07740.
  dAMP => Deoxyadenosine. dAMP + H2O <=> Deoxyadenosine + Orthophosphate (R02088, EC 3.1.3.5). Catalysed by 5'/3'-nucleotidase: surE; 5'-nucleotidase / UDP-sugar diphosphatase: FXF36_14360.
  Deoxyadenosine <=> Adenine. Deoxyadenosine + Orthophosphate <=> Adenine + 2-Deoxy-D-ribose 1-phosphate (R02557, EC 2.4.2.1). Catalysed by purine-nucleoside phosphorylase: deoD.
